One subsystem of Path2Models BMID000000142824, a genome-scale metabolic model of Neisseria meningitidis serogroup B (strain M01-240149): 17 reactions and 15 genes.
The model assigns no subsystems; reactions are grouped by the KEGG pathway of their KEGG reaction, so a group may be only a fragment of its pathway. Arrows are two-way because the pipeline did not curate directions.

1. D-glycero-beta-D-manno-heptose-7-phosphate aldose-ketose-isomerase, EC 5.3.1.28
   sedoheptulose 7-phosphate(2-) ⇌ D-glycero-beta-D-manno-heptose 7-phosphate  (intracellular)
   Genes: NMBM01240149_1994

2. D-glycero-beta-D-manno-heptose 1,7-bisphosphate 7-phosphohydrolase, EC 3.1.3.82
   D-glycero-beta-D-manno-heptose 1,7-bisphosphate + H2O ⇌ D-glycero-beta-D-manno-heptose 1-phosphate + phosphate  (intracellular)
   Genes: NMBM01240149_0150

3. R05146, EC 2.3.1.-
   (KDO)2-(lauroyl)-lipid IVA + holo-[acyl-carrier protein] ⇌ a dodecanoyl-[acp] + (KDO)2-lipid IVA  (intracellular)
   Genes: NMBM01240149_0388 or NMBM01240149_0746

4. CMP-3-deoxy-D-manno-oct-2-ulosonate:(KDO)-lipid IVA 3-deoxy-D-manno-oct-2-ulosonate transferase, EC 2.4.99.13
   H(+) + CMP + (KDO)2-lipid IVA ⇌ (KDO)-lipid IVA + CMP-3-deoxy-D-manno-octulosonate  (intracellular)
   Genes: NMBM01240149_0016

5. CTP:3-deoxy-D-manno-octulosonate cytidylyltransferase, EC 2.7.7.38
   H(+) + diphosphate(3-) + CMP-3-deoxy-D-manno-octulosonate ⇌ CTP(3-) + 3-deoxy-D-manno-octulosonate  (intracellular)
   Genes: NMBM01240149_1418

6. 3-Deoxy-D-manno-octulosonate-8-phosphate 8-phosphohydrolase, EC 3.1.3.45
   phosphate + 3-deoxy-D-manno-octulosonate ⇌ 8-phosphonato-3-deoxy-D-manno-oct-2-ulosonate(3-) + H2O  (intracellular)
   Genes: NMBM01240149_1732

7. phosphoenolpyruvate:D-arabinose-5-phosphate C-(1-carboxyvinyl)transferase (phosphate-hydrolysing, 2-carboxy-2-oxoethyl-forming), EC 2.5.1.55, 4.1.2.16
   D-arabinose 5-phosphate + H2O + phosphoenolpyruvate ⇌ 8-phosphonato-3-deoxy-D-manno-oct-2-ulosonate(3-) + phosphate  (intracellular)
   Genes: NMBM01240149_0868

8. CMP-3-deoxy-D-manno-oct-2-ulosonate:lipid IVA 3-deoxy-D-manno-oct-2-ulosonate transferase, EC 2.4.99.12
   H(+) + (KDO)-lipid IVA + CMP ⇌ lipid IVA(4-) + CMP-3-deoxy-D-manno-octulosonate  (intracellular)
   Genes: NMBM01240149_0016

9. ATP:2,3,2',3'-tetrakis(3-hydroxytetradecanoyl)-D-glucosaminyl-beta-D-1,6-glucosaminyl-alpha-phosphate 4-O'-phosphotransferase, EC 2.7.1.130
   H(+) + lipid IVA(4-) + ADP ⇌ lipid A disaccharide + ATP  (intracellular)
   Genes: NMBM01240149_1421

10. UDP-2,3-bis(3-hydroxytetradecanoyl)glucosamine:2,3-bis-(3-hydroxytetradecanoyl)-alpha-D-glucosaminyl-1-phosphate 2,3-bis(3-hydroxytetradecanoyl)-glucosaminyltransferase, EC 2.4.1.182
   H(+) + lipid A disaccharide + UDP ⇌ UDP-2,3-bis(3-hydroxytetradecanoyl)-D-glucosamine(2-) + lipid X(2-)  (intracellular)
   Genes: NMBM01240149_1886

11. UDP-2,3-bis[(3R)-3-hydroxymyristoyl]-alpha-D-glucosamine 2,3-bis[(3R)-3-hydroxymyristoyl]-beta-D-glucosaminyl 1-phosphate phosphohydrolase, EC 3.6.1.54
   2 H(+) + lipid X(2-) + UMP(2-) ⇌ UDP-2,3-bis(3-hydroxytetradecanoyl)-D-glucosamine(2-) + H2O  (intracellular)
   Genes: NMBM01240149_1559

12. (3R)-3-hydroxymyristoyl-[acyl-carrier protein]:UDP-3-O-[(3R)-3-hydroxymyristoyl]-alpha-D-glucosamine N-acetyltransferase, EC 2.3.1.191
   UDP-2,3-bis(3-hydroxytetradecanoyl)-D-glucosamine(2-) + holo-[acyl-carrier protein] ⇌ (3R)-3-Hydroxytetradecanoyl-[acyl-carrier protein] + UDP-3-O-[(3R)-3-hydroxytetradecanoyl]-D-glucosamine(1-)  (intracellular)
   Genes: NMBM01240149_1905

13. (R)-3-Hydroxytetradecanoly-[acyl-carrier-protein]:UDP-N-acetyl-glucosamine 3-O-(3-hydroxytetradecanoyl)transferase, EC 2.3.1.129
   UDP-3-O-[(3R)-3-hydroxytetradecanoyl]-N-acetyl-alpha-D-glucosamine + holo-[acyl-carrier protein] ⇌ (3R)-3-Hydroxytetradecanoyl-[acyl-carrier protein] + UDP-N-acetyl-alpha-D-glucosamine(2-)  (intracellular)
   Genes: NMBM01240149_1907

14. UDP-3-O-[(3R)-3-hydroxymyristoyl]-N-acetylglucosamine amidohydrolase, EC 3.5.1.108
   H2O + UDP-3-O-[(3R)-3-hydroxytetradecanoyl]-N-acetyl-alpha-D-glucosamine ⇌ UDP-3-O-[(3R)-3-hydroxytetradecanoyl]-D-glucosamine(1-) + acetate  (intracellular)
   Genes: NMBM01240149_0018

15. ADP-D-glycero-D-manno-heptose 6-epimerase, EC 5.1.3.20
   ADP-D-glycero-D-manno-heptose(2-) ⇌ ADP-L-glycero-beta-D-manno-heptose  (intracellular)
   Genes: NMBM01240149_1264

16. D-glycero-alpha-D-manno-heptose 1,7-bisphosphate 7-phosphohydrolase, EC 3.1.3.83
   H2O + D-glycero-alpha-D-manno-heptose 1,7-bisphosphate ⇌ D-glycero-alpha-D-manno-heptose 1-phosphate + phosphate  (intracellular)
   Genes: NMBM01240149_0150

17. D-glycero-alpha-D-manno-heptose 7-phosphate aldose-ketose-isomerase, EC 5.3.1.28
   sedoheptulose 7-phosphate(2-) ⇌ D-glycero-alpha-D-manno-heptose 7-phosphate  (intracellular)
   Genes: NMBM01240149_1994

Subsystem: Lipopolysaccharide biosynthesis